One subsystem of AGORA2 Clostridioides difficile BI1, a genome-scale metabolic model of Clostridioides difficile BI1, version 2.01: 17 reactions and 20 genes.

1. aspartate kinase, irreversible
   L-aspartate + ATP => 4-Phospho-L-aspartate + ADP  (cytosol)
   Genes: 699034.5.1254.peg or 699034.5.2050.peg

2. aspartate-semialdehyde dehydrogenase, EC 1.2.1.11
   L-Aspartate 4-semialdehyde + Nicotinamide adenine dinucleotide phosphate + hydrogenphosphate <=> 4-Phospho-L-aspartate + proton + Nicotinamide adenine dinucleotide phosphate - reduced  (cytosol)
   Genes: 699034.5.3250_2.peg
   MetaNetX MNXR832

3. homoserine dehydrogenase (NADH), EC 1.1.1.3
   L-homoserine + Nicotinamide adenine dinucleotide <=> L-Aspartate 4-semialdehyde + proton + Nicotinamide adenine dinucleotide - reduced  (cytosol)
   Genes: 699034.5.1079.peg or 699034.5.1605.peg
   MetaNetX MNXR3044

4. homoserine dehydrogenase (NADPH), EC 1.1.1.3
   L-homoserine + Nicotinamide adenine dinucleotide phosphate <=> L-Aspartate 4-semialdehyde + proton + Nicotinamide adenine dinucleotide phosphate - reduced  (cytosol)
   Genes: 699034.5.1079.peg or 699034.5.1605.peg
   MetaNetX MNXR3045

5. homoserine kinase, EC 2.7.1.39
   ATP + L-homoserine => ADP + proton + O-phosphonato-L-homoserine(2-)  (cytosol)
   Genes: 699034.5.2119_6.peg
   Rhea 13988; KEGG R01771; MetaNetX MNXR100737

6. Threonine Synthase, EC 4.2.3.1
   Water + O-phosphonato-L-homoserine(2-) => hydrogenphosphate + L-threonine  (cytosol)
   Genes: 699034.5.2118.peg
   KEGG R01466; MetaNetX MNXR104846

7. Threonine aldolase
   L-threonine => Acetaldehyde + Glycine  (cytosol)
   Genes: 699034.5.2595.peg

8. glycine-cleavage complex, EC 1.4.4.2
   Glycine + proton + Lipoylprotein => S-Aminomethyldihydrolipoylprotein + Carbon dioxide  (cytosol)
   Genes: CDBI1_08160 or CDBI1_08155
   MetaNetX MNXR55549

9. glycine cleavage complex, EC 2.1.2.10
   S-Aminomethyldihydrolipoylprotein + 5,6,7,8-Tetrahydrofolate => Dihydrolipolprotein + 5,10-Methylenetetrahydrofolate + Ammonium  (cytosol)
   Genes: unknown gene and CDBI1_03485
   MetaNetX MNXR82977

10. glycine-cleavage complex, EC 1.8.1.4
   Dihydrolipolprotein + Nicotinamide adenine dinucleotide => proton + Lipoylprotein + Nicotinamide adenine dinucleotide - reduced  (cytosol)
   Genes: CDBI1_03455 or (unknown gene and CDBI1_03485) or (CDBI1_08160 and CDBI1_03485 and CDBI1_08155)
   MetaNetX MNXR2572

11. L-threonine dehydrogenase, EC 1.1.1.103
   Nicotinamide adenine dinucleotide + L-threonine => L-2-amino-3-oxobutanoic acid + proton + Nicotinamide adenine dinucleotide - reduced  (cytosol)
   Genes: 699034.5.1830.peg
   MetaNetX MNXR69968

12. L-Threonine Deaminase, EC 4.3.1.19
   L-threonine => 2-Oxobutanoate + Ammonium  (cytosol)
   Genes: 699034.5.2519_2.peg
   KEGG R00996; MetaNetX MNXR104714

13. 2-Oxobutanoate Dehydrogenase, Cytosolic
   2-Oxobutanoate + Coenzyme A + Nicotinamide adenine dinucleotide => Carbon dioxide + Nicotinamide adenine dinucleotide - reduced + Propanoyl-CoA  (cytosol)
   MetaNetX MNXR102133

14. Phosphoserine Transaminase, EC 2.6.1.52
   3-phosphonatooxypyruvate(3-) + L-glutamate => 2-Oxoglutarate + O-Phospho-L-serine  (cytosol)
   Genes: 699034.5.2534_5.peg
   Rhea 14332; KEGG R04173; MetaNetX MNXR103225

15. Phosphoserine Phosphatase (L-Serine), EC 3.1.3.3
   Water + O-Phospho-L-serine => hydrogenphosphate + L-serine  (cytosol)
   Genes: 699034.5.342_4.peg or 699034.5.905_4.peg
   Rhea 21211; KEGG R00582; MetaNetX MNXR103260

16. glycine hydroxymethyltransferase
   L-serine + 5,6,7,8-Tetrahydrofolate => Glycine + Water + 5,10-Methylenetetrahydrofolate  (cytosol)
   Genes: 699034.5.2734.peg or 699034.5.2851.peg

17. serine-pyruvate aminotransferase, EC 2.6.1.51
   Pyruvate + L-serine <=> L-alanine + 3-hydroxypyruvate  (cytosol)
   Genes: unknown gene and CDBI1_04450
   KEGG R00585; MetaNetX MNXR104504

Genes: 699034.5.3250_2.peg, 699034.5.1254.peg, 699034.5.2050.peg, CDBI1_08160, CDBI1_08155, CDBI1_03485, CDBI1_03455, 699034.5.2734.peg, 699034.5.2851.peg, 699034.5.1079.peg, 699034.5.1605.peg, 699034.5.2119_6.peg, 699034.5.2534_5.peg, 699034.5.342_4.peg, 699034.5.905_4.peg, CDBI1_04450, 699034.5.2595.peg, 699034.5.1830.peg, 699034.5.2519_2.peg, 699034.5.2118.peg

Subsystem: Glycine, serine, alanine, and threonine metabolism